gapfilled_cpd00056_c0 (C-CoMP-STC/GEM-mit1002): Glutathione metabolism
Organism: an organism or community that the file does not name
6 reactions and 17 genes.
The model file names no subsystems; reactions are grouped by the subsystem or pathway that their identifiers have in BiGG, VMH, KEGG or MetaCyc, so a group may be only a fragment of its pathway.

1. gamma-L-Glutamyl-L-cysteine:glycine ligase (ADP-forming), EC 6.3.2.3
   ATP + Glycine + gamma-Glutamylcysteine -> ADP + Phosphate + GSH + H+  (cytosol)
   Genes: 2952 or 136

2. Glutathione:hydrogen-peroxide oxidoreductase, EC 1.11.1.9
   H2O2 + 2 GSH -> 2 H2O + Oxidized glutathione  (cytosol)
   Genes: 2177 or 1896

3. glutathione:NADP+ oxidoreductase, EC 1.6.4.2, 1.8.1.7
   NADP + 2 GSH <-> NADPH + H+ + Oxidized glutathione  (cytosol)
   Genes: 3519

4. glutathione gamma-glutamylaminopeptidase, EC 2.3.2.2, 3.4.19.13
   H2O + GSH <-> L-Glutamate + Cys-Gly  (cytosol)
   Genes: 521 or 1529 or 2173 or 402

5. L-Glutamate:L-cysteine gamma-ligase (ADP-forming), EC 6.3.2.2
   ATP + L-Glutamate + L-Cysteine -> ADP + Phosphate + H+ + gamma-Glutamylcysteine  (cytosol)
   Genes: 1187

6. L-cysteinylglycine dipeptidase, EC 3.4.11.1, 3.4.11.2, 3.4.11.23
   H2O + Cys-Gly <-> Glycine + L-Cysteine  (cytosol)
   Genes: 1614 or 1614 or 3567 or 2371 or 1948 or 977 or 3092 or 3178